Selenoamino acid metabolism in an organism or community that the file does not name
Subsystem of SRR9220398.asm1 (Gibbons-Lab/2021_microbiome_course_data), a genome-scale metabolic model of an organism or community that the file does not name. It holds 4 reactions and 3 genes.
The model file names no subsystems; reactions are grouped by the subsystem or pathway that their identifiers have in BiGG, VMH, KEGG or MetaCyc, so a group may be only a fragment of its pathway.

1. Selenate adenylyltransferase (SELADT), EC 2.7.7.4
   ATP + H+ + Selenate → Adenylylselenate + Diphosphate  (cytosol)
   Genes: k141_494_108
   MetaNetX MNXR104310

2. Adenylyl-selenate kinase (ADSELK), EC 2.7.1.25
   Adenylylselenate + ATP → 3'-Phosphoadenylylselenate + ADP + H+  (cytosol)
   Genes: k141_494_108
   MetaNetX MNXR95491

3. O3-Acetyl-L-serine acetate-lyase (adding hydrogen sulfide), cytosol (ACSERL), EC 2.5.1.47
   O-Acetyl-L-serine + Selenide → Acetate + Selenocysteine  (cytosol)
   Genes: k141_304_51
   KEGG R03601; MetaNetX MNXR95414

4. Selenocysteine lyase (nadph) (SELCYSLY3)
   NADPH + Selenocysteine → L-Alanine + NADP+ + Selenide  (cytosol)
   Genes: k141_205_64
   MetaNetX MNXR104313